One subsystem of 1410621.0 (lanl/friendlyNets), a genome-scale metabolic model of Lachnospiraceae bacterium AD3010: 10 reactions and 10 genes.
The model file names no subsystems; reactions are grouped by the subsystem or pathway that their identifiers have in BiGG, VMH, KEGG or MetaCyc, so a group may be only a fragment of its pathway.

1. 5-Amino-2-oxopentanoate:2-oxoglutarate aminotransferase, EC 2.6.1.9
   L-histidinol-phosphate + 2-Oxoglutarate ⇌ imidazole acetol-phosphate + L-Glutamate  (cytosol)
   Genes: MCX4269734.1

2. 1-(5-phospho-D-ribosyl)-ATP:diphosphate phospho-alpha-D-ribosyl-transferase, EC 2.4.2.17
   ATP + PRPP → Phosphoribosyl-ATP + PPi + H+  (cytosol)
   Genes: MCX4269903.1 or MCX4268032.1

3. Phosphoribosyl-ATP pyrophosphohydrolase, EC 3.6.1.31
   H2O + Phosphoribosyl-ATP → PPi + 2 H+ + Phosphoribosyl-AMP  (cytosol)
   Genes: MCX4269906.1

4. 1-(5-phospho-D-ribosyl)-AMP 1,6-hydrolase, EC 3.5.4.19
   Phosphoribosyl-AMP + H2O ⇌ phosphoribosylformiminoaicar-phosphate  (cytosol)
   Genes: MCX4269906.1

5. N-(5'-Phospho-D-ribosylformimino)-5-amino-1- (5''-phospho-D-ribosyl)-4-imidazolecarboxamide ketol-isomerase, EC 5.3.1.16
   H+ + phosphoribosylformiminoaicar-phosphate ⇌ phosphoribulosylformimino-AICAR-phosphate  (cytosol)
   Genes: MCX4270348.1

6. Imidazole-glycerol-3-phosphate synthase, EC 2.4.2.-, 4.1.3.-, 4.3.2.10
   L-Glutamine + phosphoribulosylformimino-AICAR-phosphate → D-erythro-imidazol-glycerol-phosphate + L-Glutamate + 2 H+ + AICAR  (cytosol)
   Genes: MCX4268784.1 or MCX4268785.1

7. D-erythro-1-(Imidazol-4-yl)glycerol 3-phosphate hydro-lyase, EC 4.2.1.19
   D-erythro-imidazol-glycerol-phosphate → H2O + imidazole acetol-phosphate  (cytosol)
   Genes: MCX4269905.1

8. L-Histidinol-phosphate phosphohydrolase, EC 3.1.3.15
   H2O + L-histidinol-phosphate → L-Histidinol + Phosphate  (cytosol)
   Genes: MCX4268570.1

9. L-Histidinol:NAD+ oxidoreductase, EC 1.1.1.23
   NAD + L-Histidinol ⇌ L-Histidinal + NADH + H+  (cytosol)
   Genes: MCX4269904.1

10. L-Histidinal:NAD+ oxidoreductase, EC 1.1.1.23
   H2O + NAD + L-Histidinal → L-Histidine + NADH + 2 H+  (cytosol)
   Genes: MCX4269904.1

Subsystem: Histidine metabolism